AGORA2 Streptococcus anginosus ERR2221320: Fructose and mannose metabolism
Organism: Streptococcus anginosus ERR2221320
3 reactions and 3 genes.

- D-Fructose 1-phosphate ⇌ Dihydroxyacetone phosphate + D-Glyceraldehyde in the cytosol. D-Fructose 1-Phosphate D-Glyceraldehyde-3-Phosphate-Lyase (EC 4.1.2.13), encoded by ERR2221320.contigs.RAST.CDS.86. Rhea 30854; KEGG R02568; MetaNetX MNXR99460.
- ATP + D-Fructose → ADP + D-Fructose 6-phosphate + H+ in the cytosol. Hexokinase (D-Fructose:ATP) (EC 2.7.1.1, 2.7.1.4), encoded by ERR2221320.contigs.RAST.CDS.1453. KEGG R00867; MetaNetX MNXR100614.
- D-Mannose 6-phosphate ⇌ D-Fructose 6-phosphate in the cytosol. Mannose-6-Phosphate Isomerase (EC 5.3.1.8), encoded by ERR2221320.contigs.RAST.CDS.1443. KEGG R01819; MetaNetX MNXR101382.

Genes: ERR2221320.contigs.RAST.CDS.86, ERR2221320.contigs.RAST.CDS.1453, ERR2221320.contigs.RAST.CDS.1443